784.27 (emmamglass/PATHGENN): Aminobenzoate degradation
Organism: Orientia tsutsugamushi
3 reactions and 4 genes.
The model file names no subsystems; reactions are grouped by the subsystem or pathway that their identifiers have in BiGG, VMH, KEGG or MetaCyc, so a group may be only a fragment of its pathway.
Gene identifiers with a prefix, such as sula:BFU36_10450, appear to be sequence matches in KEGG and can belong to other species.

reaction | equation | compartment | EC | gene rule | PMID
rxn27618_c: 4-Nitrophenylphosphatase | 4-Nitrophenyl phosphate + H2O ⇌ PNP + Phosphate | cytosol | 3.1.3.1, 3.1.3.2, 3.1.3.41 | sula:BFU36_10450 or hbo:Hbor_33150 | -
rxn03869_c: Acylamide aminohydrolase | Benzamide + H2O → Benzoate + NH3 | cytosol | 3.5.1.4 | lagg:B0E33_10030 | -
rxn00921_c: 4-Hydroxybenzoate Carboxy-Lyase (Phenol-Forming) | 4-Hydroxybenzoate + H+ → Phenol + CO2 | cytosol | 4.1.1.61 | ots:OTBS_0331 | -